Pathway: Biosynthesis of amino acids - Mycolicibacterium farcinogenes
KEGG pathway mfg01230
Organism: Mycolicibacterium farcinogenes (Prokaryotes > Bacteria > Actinomycetota > Mycolicibacterium)
Genes are placed on KEGG's reference pathway by orthology. The organism may not use every step.
Class: Pathway map

This map presents a modular architecture of the biosynthesis pathways of twenty amino acids, which may be viewed as consisting of the core part and its extensions. The core part is the KEGG module for conversion of three-carbon compounds from glyceraldehyde-3P to pyruvate, together with the pathways around serine and glycine. This KEGG module is the most conserved one in the KEGG MODULE database and is found in almost all the completely sequenced genomes. The extensions are the pathways containing the reaction modules RM001, RM033, RM032, and RM002 for biosynthesis of branched-chain amino acids (left) and basic amino acids (bottom), and the pathways for biosynthesis of histidine and aromatic amino acids (top right). It is interesting to note that the so-called essential amino acids that cannot be synthesized in human and other organisms generally appear in these extensions. Furthermore, the bottom extension of basic amino acids appears to be most divergent containing multiple pathways for lysine biosynthesis and multiple gene sets for arginine biosynthesis.

Valine/isoleucine biosynthesis, pyruvate => valine / 2-oxobutanoate => isoleucine (module M00019, complete in this genome)
(1) Pyruvate => (S)-2-Acetolactate. (S)-2-Acetolactate + CO2 <=> 2 Pyruvate (R00226, EC 2.2.1.6). Catalysed by acetolactate synthase I/II/III large subunit: K6L26_13005, K6L26_20935, K6L26_25210; acetolactate synthase I/III small subunit: ilvN (K6L26_20930).
(2) (S)-2-Acetolactate <=> 3-Hydroxy-3-methyl-2-oxobutanoic acid (R05071, EC 1.1.1.86). Catalysed by ketol-acid reductoisomerase: ilvC (K6L26_20925).
(3) 3-Hydroxy-3-methyl-2-oxobutanoic acid => (R)-2,3-Dihydroxy-3-methylbutanoate. (R)-2,3-Dihydroxy-3-methylbutanoate + NADP+ <=> 3-Hydroxy-3-methyl-2-oxobutanoic acid + NADPH + H+ (R04440, EC 1.1.1.86). Catalysed by ketol-acid reductoisomerase: ilvC.
Alternative to steps 2-3: (S)-2-Acetolactate => (R)-2,3-Dihydroxy-3-methylbutanoate. (R)-2,3-Dihydroxy-3-methylbutanoate + NADP+ <=> (S)-2-Acetolactate + NADPH + H+ (R04439, EC 1.1.1.86). Catalysed by ketol-acid reductoisomerase: ilvC.
(4) (R)-2,3-Dihydroxy-3-methylbutanoate => 3-Methyl-2-oxobutanoic acid. (R)-2,3-Dihydroxy-3-methylbutanoate <=> 3-Methyl-2-oxobutanoic acid + H2O (R04441, EC 4.2.1.9). Catalysed by dihydroxy-acid dehydratase: ilvD (K6L26_00235).
(5) 3-Methyl-2-oxobutanoic acid <=> L-Valine. L-Valine + 2-Oxoglutarate <=> 3-Methyl-2-oxobutanoic acid + L-Glutamate (R01214, EC 2.6.1.42). Catalysed by branched-chain amino acid aminotransferase: K6L26_13390.
(6) New starting compound: 2-Oxobutanoate => (S)-2-Aceto-2-hydroxybutanoate. Pyruvate + 2-Oxobutanoate <=> (S)-2-Aceto-2-hydroxybutanoate + CO2 (R08648, EC 2.2.1.6). Catalysed by acetolactate synthase I/II/III large subunit: K6L26_13005, K6L26_20935, K6L26_25210; acetolactate synthase I/III small subunit: ilvN.
(7) (S)-2-Aceto-2-hydroxybutanoate <=> (R)-3-Hydroxy-3-methyl-2-oxopentanoate (R05069, EC 1.1.1.86). Catalysed by ketol-acid reductoisomerase: ilvC.
(8) (R)-3-Hydroxy-3-methyl-2-oxopentanoate => (R)-2,3-Dihydroxy-3-methylpentanoate. (R)-2,3-Dihydroxy-3-methylpentanoate + NADP+ <=> (R)-3-Hydroxy-3-methyl-2-oxopentanoate + NADPH + H+ (R05068, EC 1.1.1.86). Catalysed by ketol-acid reductoisomerase: ilvC.
(9) (R)-2,3-Dihydroxy-3-methylpentanoate => (S)-3-Methyl-2-oxopentanoic acid. (R)-2,3-Dihydroxy-3-methylpentanoate <=> (S)-3-Methyl-2-oxopentanoic acid + H2O (R05070, EC 4.2.1.9). Catalysed by dihydroxy-acid dehydratase: ilvD.
(10) (S)-3-Methyl-2-oxopentanoic acid <=> L-Isoleucine. L-Isoleucine + 2-Oxoglutarate <=> (S)-3-Methyl-2-oxopentanoic acid + L-Glutamate (R02199, EC 2.6.1.42). Catalysed by branched-chain amino acid aminotransferase: K6L26_13390.

Lysine biosynthesis, succinyl-DAP pathway, aspartate => lysine (module M00016, complete in this genome)
(1) L-Aspartate => 4-Phospho-L-aspartate. ATP + L-Aspartate <=> ADP + 4-Phospho-L-aspartate (R00480, EC 2.7.2.4). Catalysed by aspartate kinase: K6L26_03965.
(2) 4-Phospho-L-aspartate => L-Aspartate 4-semialdehyde. L-Aspartate 4-semialdehyde + Orthophosphate + NADP+ <=> 4-Phospho-L-aspartate + NADPH + H+ (R02291, EC 1.2.1.11). Catalysed by aspartate-semialdehyde dehydrogenase: K6L26_03970.
(3) L-Aspartate 4-semialdehyde => (2S,4S)-4-Hydroxy-2,3,4,5-tetrahydrodipicolinate. L-Aspartate 4-semialdehyde + Pyruvate <=> (2S,4S)-4-Hydroxy-2,3,4,5-tetrahydrodipicolinate + H2O (R10147, EC 4.3.3.7). Catalysed by 4-hydroxy-tetrahydrodipicolinate synthase: dapA (K6L26_19595), K6L26_22665.
(4) (2S,4S)-4-Hydroxy-2,3,4,5-tetrahydrodipicolinate => 2,3,4,5-Tetrahydrodipicolinate. 2,3,4,5-Tetrahydrodipicolinate + NAD+ + H2O <=> (2S,4S)-4-Hydroxy-2,3,4,5-tetrahydrodipicolinate + NADH + H+ (R04198, EC 1.17.1.8). Catalysed by 4-hydroxy-tetrahydrodipicolinate reductase: dapB (K6L26_19695), K6L26_28200. Alternatively: 2,3,4,5-Tetrahydrodipicolinate + NADP+ + H2O <=> (2S,4S)-4-Hydroxy-2,3,4,5-tetrahydrodipicolinate + NADPH + H+ (R04199, EC 1.17.1.8). Catalysed by 4-hydroxy-tetrahydrodipicolinate reductase: dapB, K6L26_28200.
(5) 2,3,4,5-Tetrahydrodipicolinate => N-Succinyl-2-L-amino-6-oxoheptanedioate. Succinyl-CoA + 2,3,4,5-Tetrahydrodipicolinate + H2O <=> CoA + N-Succinyl-2-L-amino-6-oxoheptanedioate (R04365, EC 2.3.1.117). Catalysed by 2,3,4,5-tetrahydropyridine-2,6-dicarboxylate N-succinyltransferase: dapD (K6L26_09605).
(6) N-Succinyl-2-L-amino-6-oxoheptanedioate => N-Succinyl-LL-2,6-diaminoheptanedioate. N-Succinyl-LL-2,6-diaminoheptanedioate + 2-Oxoglutarate <=> N-Succinyl-2-L-amino-6-oxoheptanedioate + L-Glutamate (R04475, EC 2.6.1.17). Catalysed by acetylornithine/N-succinyldiaminopimelate aminotransferase: K6L26_14750; N-succinyldiaminopimelate aminotransferase: K6L26_06665.
(7) N-Succinyl-LL-2,6-diaminoheptanedioate => LL-2,6-Diaminoheptanedioate. N-Succinyl-LL-2,6-diaminoheptanedioate + H2O <=> Succinate + LL-2,6-Diaminoheptanedioate (R02734, EC 3.5.1.18). Catalysed by succinyl-diaminopimelate desuccinylase: dapE (K6L26_09610).
(8) LL-2,6-Diaminoheptanedioate <=> meso-2,6-Diaminoheptanedioate (R02735, EC 5.1.1.7). Catalysed by diaminopimelate epimerase: dapF (K6L26_19435).
(9) meso-2,6-Diaminoheptanedioate => L-Lysine. meso-2,6-Diaminoheptanedioate <=> L-Lysine + CO2 (R00451, EC 4.1.1.20). Catalysed by diaminopimelate decarboxylase: lysA (K6L26_08205), lysA (K6L26_10360).

Histidine biosynthesis, PRPP => histidine (module M00026, complete in this genome)
(1) 5-Phospho-alpha-D-ribose 1-diphosphate => 1-(5-Phospho-D-ribosyl)-ATP. 1-(5-Phospho-D-ribosyl)-ATP + Diphosphate <=> ATP + 5-Phospho-alpha-D-ribose 1-diphosphate (R01071, EC 2.4.2.17). Catalysed by ATP phosphoribosyltransferase: hisG (K6L26_14160).
(2) 1-(5-Phospho-D-ribosyl)-ATP => Phosphoribosyl-AMP. 1-(5-Phospho-D-ribosyl)-ATP + H2O <=> Phosphoribosyl-AMP + Diphosphate (R04035, EC 3.6.1.31). Catalysed by phosphoribosyl-ATP pyrophosphohydrolase: K6L26_14155.
(3) Phosphoribosyl-AMP => 5-(5-Phospho-D-ribosylaminoformimino)-1-(5-phosphoribosyl)-imidazole-4-carboxamide. Phosphoribosyl-AMP + H2O <=> 5-(5-Phospho-D-ribosylaminoformimino)-1-(5-phosphoribosyl)-imidazole-4-carboxamide (R04037, EC 3.5.4.19). Catalysed by phosphoribosyl-AMP cyclohydrolase: hisI (K6L26_17380).
(4) 5-(5-Phospho-D-ribosylaminoformimino)-1-(5-phosphoribosyl)-imidazole-4-carboxamide <=> N-(5'-Phospho-D-1'-ribulosylformimino)-5-amino-1-(5''-phospho-D-ribosyl)-4-imidazolecarboxamide (R04640, EC 5.3.1.16). Catalysed by phosphoribosyl isomerase A: priA (K6L26_17395).
(5) N-(5'-Phospho-D-1'-ribulosylformimino)-5-amino-1-(5''-phospho-D-ribosyl)-4-imidazolecarboxamide => D-erythro-1-(Imidazol-4-yl)glycerol 3-phosphate. N-(5'-Phospho-D-1'-ribulosylformimino)-5-amino-1-(5''-phospho-D-ribosyl)-4-imidazolecarboxamide + L-Glutamine <=> D-erythro-1-(Imidazol-4-yl)glycerol 3-phosphate + 1-(5'-Phosphoribosyl)-5-amino-4-imidazolecarboxamide + L-Glutamate (R04558, EC 4.3.2.10). Catalysed by imidazole glycerol-phosphate synthase subunit HisF: hisF (K6L26_17385); imidazole glycerol-phosphate synthase subunit HisH: hisH (K6L26_17400).
(6) D-erythro-1-(Imidazol-4-yl)glycerol 3-phosphate => 3-(Imidazol-4-yl)-2-oxopropyl phosphate. D-erythro-1-(Imidazol-4-yl)glycerol 3-phosphate <=> 3-(Imidazol-4-yl)-2-oxopropyl phosphate + H2O (R03457, EC 4.2.1.19). Catalysed by imidazoleglycerol-phosphate dehydratase: hisB (K6L26_17405).
(7) 3-(Imidazol-4-yl)-2-oxopropyl phosphate => L-Histidinol phosphate. L-Histidinol phosphate + 2-Oxoglutarate <=> 3-(Imidazol-4-yl)-2-oxopropyl phosphate + L-Glutamate (R03243, EC 2.6.1.9). Catalysed by histidinol-phosphate aminotransferase: hisC (K6L26_03130), cobC (K6L26_13210), K6L26_17410, K6L26_25195.
(8) L-Histidinol phosphate => L-Histidinol. L-Histidinol phosphate + H2O <=> L-Histidinol + Orthophosphate (R03013, EC 3.1.3.15). Catalysed by histidinol-phosphatase: hisN (K6L26_22320).
(9) L-Histidinol => L-Histidinal. L-Histidinol + NAD+ <=> L-Histidinal + NADH + H+ (R03012, EC 1.1.1.23). Catalysed by histidinol dehydrogenase: hisD (K6L26_17415).
(10) L-Histidinal => L-Histidine. L-Histidinal + H2O + NAD+ <=> L-Histidine + NADH + H+ (R01163, EC 1.1.1.23). Catalysed by histidinol dehydrogenase: hisD.

Shikimate pathway, phosphoenolpyruvate + erythrose-4P => chorismate (module M00022, complete in this genome)
(1) Phosphoenolpyruvate + D-Erythrose 4-phosphate => 2-Dehydro-3-deoxy-D-arabino-heptonate 7-phosphate. Phosphoenolpyruvate + D-Erythrose 4-phosphate + H2O <=> 2-Dehydro-3-deoxy-D-arabino-heptonate 7-phosphate + Orthophosphate (R01826, EC 2.5.1.54). Catalysed by 3-deoxy-7-phosphoheptulonate synthase: K6L26_13550, K6L26_19035.
(2) 2-Dehydro-3-deoxy-D-arabino-heptonate 7-phosphate => 3-Dehydroquinate. 2-Dehydro-3-deoxy-D-arabino-heptonate 7-phosphate <=> 3-Dehydroquinate + Orthophosphate (R03083, EC 4.2.3.4). Catalysed by 3-dehydroquinate synthase: aroB (K6L26_18375).
(3) 3-Dehydroquinate => 3-Dehydroshikimate. 3-Dehydroquinate <=> 3-Dehydroshikimate + H2O (R03084, EC 4.2.1.10). Catalysed by 3-dehydroquinate dehydratase II: K6L26_22815.
(4) 3-Dehydroshikimate => Shikimate. Shikimate + NADP+ <=> 3-Dehydroshikimate + NADPH + H+ (R02413, EC 1.1.1.25). Catalysed by shikimate dehydrogenase: K6L26_08020.
(5) Shikimate => Shikimate 3-phosphate. ATP + Shikimate <=> ADP + Shikimate 3-phosphate (R02412, EC 2.7.1.71). Catalysed by shikimate kinase: K6L26_18380.
(6) Shikimate 3-phosphate => 5-O-(1-Carboxyvinyl)-3-phosphoshikimate. Phosphoenolpyruvate + Shikimate 3-phosphate <=> Orthophosphate + 5-O-(1-Carboxyvinyl)-3-phosphoshikimate (R03460, EC 2.5.1.19). Catalysed by 3-phosphoshikimate 1-carboxyvinyltransferase: aroA (K6L26_22970).
(7) 5-O-(1-Carboxyvinyl)-3-phosphoshikimate => Chorismate. 5-O-(1-Carboxyvinyl)-3-phosphoshikimate <=> Chorismate + Orthophosphate (R01714, EC 4.2.3.5). Catalysed by chorismate synthase: aroC (K6L26_18385).

Glycolysis, core module involving three-carbon compounds (module M00002, complete in this genome)
(1) Glycerone phosphate <=> D-Glyceraldehyde 3-phosphate. D-Glyceraldehyde 3-phosphate <=> Glycerone phosphate (R01015, EC 5.3.1.1). Catalysed by triosephosphate isomerase (TIM): tpiA (K6L26_18020).
(2) D-Glyceraldehyde 3-phosphate <=> 3-Phospho-D-glyceroyl phosphate. D-Glyceraldehyde 3-phosphate + Orthophosphate + NAD+ <=> 3-Phospho-D-glyceroyl phosphate + NADH + H+ (R01061, EC 1.2.1.12). Catalysed by glyceraldehyde 3-phosphate dehydrogenase (phosphorylating): gap (K6L26_18030), K6L26_29285.
(3) 3-Phospho-D-glyceroyl phosphate <=> 3-Phospho-D-glycerate. ATP + 3-Phospho-D-glycerate <=> ADP + 3-Phospho-D-glyceroyl phosphate (R01512, EC 2.7.2.3). Catalysed by phosphoglycerate kinase: K6L26_18025.
(4) 3-Phospho-D-glycerate <=> 2-Phospho-D-glycerate. 2-Phospho-D-glycerate <=> 3-Phospho-D-glycerate (R01518, EC 5.4.2.11). Catalysed by 2,3-bisphosphoglycerate-dependent phosphoglycerate mutase: K6L26_26925.
(5) 2-Phospho-D-glycerate <=> Phosphoenolpyruvate. 2-Phospho-D-glycerate <=> Phosphoenolpyruvate + H2O (R00658, EC 4.2.1.11). Catalysed by enolase 1/2/3: eno (K6L26_08260).
(6) Phosphoenolpyruvate => Pyruvate. ATP + Pyruvate <=> ADP + Phosphoenolpyruvate (R00200, EC 2.7.1.40). Catalysed by pyruvate kinase: pyk (K6L26_17295).

Threonine biosynthesis, aspartate => homoserine => threonine (module M00018, complete in this genome)
(1) L-Aspartate => 4-Phospho-L-aspartate. Reaction R00480 (K6L26_03965), as in step 1 of module M00016.
(2) 4-Phospho-L-aspartate => L-Aspartate 4-semialdehyde. Reaction R02291 (K6L26_03970), as in step 2 of module M00016.
(3) L-Aspartate 4-semialdehyde => L-Homoserine. L-Homoserine + NAD+ <=> L-Aspartate 4-semialdehyde + NADH + H+ (R01773, EC 1.1.1.3). Catalysed by homoserine dehydrogenase: K6L26_10365. Alternatively: L-Homoserine + NADP+ <=> L-Aspartate 4-semialdehyde + NADPH + H+ (R01775, EC 1.1.1.3). Catalysed by homoserine dehydrogenase: K6L26_10365.
(4) L-Homoserine => O-Phospho-L-homoserine. ATP + L-Homoserine <=> ADP + O-Phospho-L-homoserine (R01771, EC 2.7.1.39). Catalysed by homoserine kinase: thrB (K6L26_10375).
(5) O-Phospho-L-homoserine => L-Threonine. O-Phospho-L-homoserine + H2O <=> L-Threonine + Orthophosphate (R01466, EC 4.2.3.1). Catalysed by threonine synthase: thrC (K6L26_10370).

Ornithine biosynthesis, glutamate => ornithine (module M00028, complete in this genome)
(1) L-Glutamate => N-Acetyl-L-glutamate. Acetyl-CoA + L-Glutamate <=> CoA + N-Acetyl-L-glutamate (R00259, EC 2.3.1.1). Catalysed by amino-acid N-acetyltransferase: K6L26_19545; glutamate N-acetyltransferase / amino-acid N-acetyltransferase: argJ (K6L26_14740); N-acetylglutamate synthase: K6L26_27420.
(2) N-Acetyl-L-glutamate => N-Acetyl-L-glutamate 5-phosphate. ATP + N-Acetyl-L-glutamate <=> ADP + N-Acetyl-L-glutamate 5-phosphate (R02649, EC 2.7.2.8). Catalysed by acetylglutamate kinase: argB (K6L26_14745).
(3) N-Acetyl-L-glutamate 5-phosphate => N-Acetyl-L-glutamate 5-semialdehyde. N-Acetyl-L-glutamate 5-semialdehyde + Orthophosphate + NADP+ <=> N-Acetyl-L-glutamate 5-phosphate + NADPH + H+ (R03443, EC 1.2.1.38). Catalysed by N-acetyl-gamma-glutamyl-phosphate reductase: argC (K6L26_14735).
(4) N-Acetyl-L-glutamate 5-semialdehyde => N-Acetylornithine. N-Acetylornithine + 2-Oxoglutarate <=> N-Acetyl-L-glutamate 5-semialdehyde + L-Glutamate (R02283, EC 2.6.1.11). Catalysed by acetylornithine/N-succinyldiaminopimelate aminotransferase: K6L26_14750.
(5) N-Acetylornithine => L-Ornithine. N-Acetylornithine + L-Glutamate <=> L-Ornithine + N-Acetyl-L-glutamate (R02282, EC 2.3.1.35). Catalysed by glutamate N-acetyltransferase / amino-acid N-acetyltransferase: argJ.

Pentose phosphate pathway, non-oxidative phase, fructose-6P => ribose-5P (module M00007, complete in this genome)
(1) D-Fructose 6-phosphate + D-Glyceraldehyde 3-phosphate <=> D-Erythrose 4-phosphate + D-Xylulose 5-phosphate (R01067, EC 2.2.1.1). Catalysed by transketolase: K6L26_10750, K6L26_10755, tkt (K6L26_17925).
(2) D-Erythrose 4-phosphate + D-Fructose 6-phosphate <=> Sedoheptulose 7-phosphate + D-Glyceraldehyde 3-phosphate. Sedoheptulose 7-phosphate + D-Glyceraldehyde 3-phosphate <=> D-Erythrose 4-phosphate + D-Fructose 6-phosphate (R08575, EC 2.2.1.2). Catalysed by transaldolase: tal (K6L26_17930).
(3) Sedoheptulose 7-phosphate + D-Glyceraldehyde 3-phosphate <=> D-Ribose 5-phosphate + D-Xylulose 5-phosphate (R01641, EC 2.2.1.1). Catalysed by transketolase: K6L26_10750, K6L26_10755, tkt.
(4) D-Xylulose 5-phosphate <=> D-Ribulose 5-phosphate. D-Ribulose 5-phosphate <=> D-Xylulose 5-phosphate (R01529, EC 5.1.3.1). Catalysed by ribulose-phosphate 3-epimerase: rpe (K6L26_18125).
(5) D-Ribulose 5-phosphate <=> D-Ribose 5-phosphate. D-Ribose 5-phosphate <=> D-Ribulose 5-phosphate (R01056, EC 5.3.1.6). Catalysed by ribose 5-phosphate isomerase B: K6L26_11925, K6L26_27870.

Serine biosynthesis, glycerate-3P => serine (module M00020, complete in this genome)
(1) 3-Phospho-D-glycerate <=> 3-Phosphonooxypyruvate. 3-Phospho-D-glycerate + NAD+ <=> 3-Phosphonooxypyruvate + NADH + H+ (R01513, EC 1.1.1.95). Catalysed by D-3-phosphoglycerate dehydrogenase / 2-oxoglutarate reductase: serA (K6L26_20905).
(2) 3-Phosphonooxypyruvate <=> O-Phospho-L-serine. O-Phospho-L-serine + 2-Oxoglutarate <=> 3-Phosphonooxypyruvate + L-Glutamate (R04173, EC 2.6.1.52). Catalysed by phosphoserine aminotransferase: serC (K6L26_06855).
(3) O-Phospho-L-serine => L-Serine. O-Phospho-L-serine + H2O <=> L-Serine + Orthophosphate (R00582, EC 3.1.3.3). Catalysed by phosphoserine phosphatase: serB (K6L26_21150).

Citrate cycle, first carbon oxidation, oxaloacetate => 2-oxoglutarate (module M00010, complete in this genome)
(1) Oxaloacetate + Acetyl-CoA => Citrate. Citrate + CoA <=> Acetyl-CoA + H2O + Oxaloacetate (R00351, EC 2.3.3.1, 2.3.3.5). Catalysed by citrate synthase: K6L26_06900, K6L26_06920; 2-methylcitrate synthase: K6L26_11720.
(2) Citrate => Isocitrate. Citrate <=> cis-Aconitate + H2O (R01325, EC 4.2.1.3). Catalysed by aconitate hydratase A / 2-methylisocitrate dehydratase: K6L26_17760. Then: Isocitrate <=> cis-Aconitate + H2O (R01900, EC 4.2.1.3). Catalysed by aconitate hydratase A / 2-methylisocitrate dehydratase: K6L26_17760. Alternatively: Citrate <=> Isocitrate (R01324, EC 4.2.1.3). Catalysed by aconitate hydratase A / 2-methylisocitrate dehydratase: K6L26_17760.
(3) Isocitrate => 2-Oxoglutarate. Isocitrate + NADP+ <=> Oxalosuccinate + NADPH + H+ (R01899, EC 1.1.1.42). Catalysed by isocitrate dehydrogenase: K6L26_24250. Then: Oxalosuccinate <=> 2-Oxoglutarate + CO2 (R00268, EC 1.1.1.42). Catalysed by isocitrate dehydrogenase: K6L26_24250. Alternatively: Isocitrate + NADP+ <=> 2-Oxoglutarate + CO2 + NADPH + H+ (R00267, EC 1.1.1.42). Catalysed by isocitrate dehydrogenase: K6L26_24250.

Proline biosynthesis, glutamate => proline (module M00015, complete in this genome)
(1) L-Glutamate => L-Glutamyl 5-phosphate. ATP + L-Glutamate <=> ADP + L-Glutamyl 5-phosphate (R00239, EC 2.7.2.11). Catalysed by glutamate 5-kinase: proB (K6L26_12120).
(2) L-Glutamyl 5-phosphate => L-Glutamate 5-semialdehyde. L-Glutamate 5-semialdehyde + Orthophosphate + NADP+ <=> L-Glutamyl 5-phosphate + NADPH + H+ (R03313, EC 1.2.1.41). Catalysed by glutamate-5-semialdehyde dehydrogenase: K6L26_12155.
(3) L-Glutamate 5-semialdehyde => (S)-1-Pyrroline-5-carboxylate. L-Glutamate 5-semialdehyde <=> (S)-1-Pyrroline-5-carboxylate + H2O (R03314). Non-enzymatic.
(4) (S)-1-Pyrroline-5-carboxylate => L-Proline. L-Proline + NADP+ <=> (S)-1-Pyrroline-5-carboxylate + NADPH + H+ (R01251, EC 1.5.1.2). Catalysed by pyrroline-5-carboxylate reductase: proC (K6L26_26885).

Arginine biosynthesis, ornithine => arginine (module M00844, complete in this genome)
(1) Carbamoyl phosphate + L-Ornithine => L-Citrulline. Carbamoyl phosphate + L-Ornithine <=> Orthophosphate + L-Citrulline (R01398, EC 2.1.3.3). Catalysed by ornithine carbamoyltransferase: argF (K6L26_14755).
(2) L-Citrulline + L-Aspartate => N-(L-Arginino)succinate. ATP + L-Citrulline + L-Aspartate <=> AMP + Diphosphate + N-(L-Arginino)succinate (R01954, EC 6.3.4.5). Catalysed by argininosuccinate synthase: K6L26_14765.
(3) N-(L-Arginino)succinate => L-Arginine + Fumarate. N-(L-Arginino)succinate <=> Fumarate + L-Arginine (R01086, EC 4.3.2.1). Catalysed by argininosuccinate lyase: argH (K6L26_14770).

Cysteine biosynthesis, homocysteine + serine => cysteine (module M00338, complete in this genome)
(1) L-Serine + L-Homocysteine => L-Cystathionine. L-Serine + L-Homocysteine <=> L-Cystathionine + H2O (R01290, EC 4.2.1.22). Catalysed by cystathionine beta-synthase: K6L26_08815.
(2) L-Cystathionine => L-Cysteine. L-Cystathionine + H2O <=> L-Cysteine + Ammonia + 2-Oxobutanoate (R01001, EC 4.4.1.1). Catalysed by cystathionine gamma-lyase: K6L26_20815.

Methionine biosynthesis, aspartate => homoserine => methionine (module M00017, partly present)
(1) L-Aspartate => 4-Phospho-L-aspartate. Reaction R00480 (K6L26_03965), as in step 1 of module M00016.
(2) 4-Phospho-L-aspartate => L-Aspartate 4-semialdehyde. Reaction R02291 (K6L26_03970), as in step 2 of module M00016.
(3) L-Aspartate 4-semialdehyde => L-Homoserine. Reaction R01773 (K6L26_10365), as in step 3 of module M00018. Alternatively: Reaction R01775 (K6L26_10365), as in step 3 of module M00018.
(4) L-Homoserine => O-Succinyl-L-homoserine. Succinyl-CoA + L-Homoserine <=> CoA + O-Succinyl-L-homoserine (R01777, EC 2.3.1.46). Catalysed by homoserine O-acetyltransferase/O-succinyltransferase: K6L26_24260.
(5) O-Succinyl-L-homoserine => L-Cystathionine. O-Succinyl-L-homoserine + L-Cysteine <=> L-Cystathionine + Succinate (R03260, EC 2.5.1.48). Catalysed by cystathionine gamma-synthase: K6L26_08830.
(6) From the product of step 3: L-Homoserine => O-Phospho-L-homoserine. Reaction R01771 (thrB), as in step 4 of module M00018.
(7) O-Phospho-L-homoserine => L-Cystathionine. Reaction R13363. No gene is listed for this step.
(8) L-Cystathionine => L-Homocysteine. Reaction R01286. No gene is listed for this step.
(9) L-Homocysteine => L-Methionine. 5-Methyltetrahydrofolate + L-Homocysteine <=> Tetrahydrofolate + L-Methionine (R00946, EC 2.1.1.13). Catalysed by 5-methyltetrahydrofolate--homocysteine methyltransferase: metH (K6L26_14135).

Tryptophan biosynthesis, chorismate => tryptophan (module M00023, partly present)
(1) Chorismate => Anthranilate. Chorismate + Ammonia <=> Anthranilate + Pyruvate + H2O (R00985, EC 4.1.3.27). Catalysed by anthranilate synthase component I: K6L26_17345. Alternatively: Chorismate + L-Glutamine <=> Anthranilate + Pyruvate + L-Glutamate (R00986, EC 4.1.3.27). Catalysed by anthranilate synthase component I: K6L26_17345.
(2) Anthranilate => N-(5-Phospho-D-ribosyl)anthranilate. Reaction R01073. No gene is listed for this step.
(3) N-(5-Phospho-D-ribosyl)anthranilate <=> 1-(2-Carboxyphenylamino)-1-deoxy-D-ribulose 5-phosphate (R03509, EC 5.3.1.24). Catalysed by phosphoribosyl isomerase A: priA.
(4) 1-(2-Carboxyphenylamino)-1-deoxy-D-ribulose 5-phosphate => Indoleglycerol phosphate. 1-(2-Carboxyphenylamino)-1-deoxy-D-ribulose 5-phosphate <=> Indoleglycerol phosphate + CO2 + H2O (R03508, EC 4.1.1.48). Catalysed by indole-3-glycerol phosphate synthase: trpC (K6L26_17335).
(5) Indoleglycerol phosphate => L-Tryptophan. L-Serine + Indoleglycerol phosphate <=> L-Tryptophan + D-Glyceraldehyde 3-phosphate + H2O (R02722, EC 4.2.1.20). Catalysed by tryptophan synthase alpha chain: trpA (K6L26_17325); tryptophan synthase beta chain: trpB (K6L26_17330); tryptophan synthase beta chain: K6L26_16915.

Phenylalanine biosynthesis, chorismate => phenylpyruvate => phenylalanine (module M00024, partly present)
(1) Chorismate <=> Prephenate (R01715, EC 5.4.99.5). Catalysed by chorismate mutase: K6L26_07600, K6L26_22165.
(2) Prephenate => Phenylpyruvate. Prephenate <=> Phenylpyruvate + H2O + CO2 (R01373, EC 4.2.1.51). Catalysed by prephenate dehydratase: pheA (K6L26_02780).
(3) Phenylpyruvate => L-Phenylalanine. L-Phenylalanine + 2-Oxoglutarate <=> Phenylpyruvate + L-Glutamate (R00694, EC 2.6.1.9). Catalysed by histidinol-phosphate aminotransferase: hisC, cobC, K6L26_17410, K6L26_25195.

Tyrosine biosynthesis, chorismate => HPP => tyrosine (module M00025, partly present)
(1) Chorismate => Prephenate. Reaction R01715 (K6L26_07600, K6L26_22165), as in step 1 of module M00024.
(2) Prephenate => 3-(4-Hydroxyphenyl)pyruvate. Prephenate + NAD+ <=> 3-(4-Hydroxyphenyl)pyruvate + CO2 + NADH + H+ (R01728, EC 1.3.1.12). Catalysed by prephenate dehydrogenase: K6L26_03525.
(3) 3-(4-Hydroxyphenyl)pyruvate => L-Tyrosine. L-Tyrosine + 2-Oxoglutarate <=> 3-(4-Hydroxyphenyl)pyruvate + L-Glutamate (R00734, EC 2.6.1.9). Catalysed by histidinol-phosphate aminotransferase: hisC, cobC, K6L26_17410, K6L26_25195.

Isoleucine biosynthesis, pyruvate => 2-oxobutanoate (module M00535, partly present)
(1) Pyruvate => (R)-2-Methylmalate. Reaction R07399. No gene is listed for this step.
(2) (R)-2-Methylmalate => 2-Methylmaleate. (R)-2-Methylmalate <=> 2-Methylmaleate + H2O (R03896, EC 4.2.1.35). Catalysed by 3-isopropylmalate/(R)-2-methylmalate dehydratase large subunit: leuC (K6L26_20850), K6L26_29355; 3-isopropylmalate/(R)-2-methylmalate dehydratase small subunit: leuD (K6L26_20845), K6L26_29360.
(3) 2-Methylmaleate => D-erythro-3-Methylmalate. 2-Methylmaleate + H2O <=> D-erythro-3-Methylmalate (R03898, EC 4.2.1.35). Catalysed by 3-isopropylmalate/(R)-2-methylmalate dehydratase large subunit: leuC, K6L26_29355; 3-isopropylmalate/(R)-2-methylmalate dehydratase small subunit: leuD, K6L26_29360.
(4) D-erythro-3-Methylmalate => 2-Oxobutanoate. 2-Oxobutanoate + CO2 + NADH + H+ <=> D-erythro-3-Methylmalate + NAD+ (R00994, EC 1.1.1.85). Catalysed by 3-isopropylmalate dehydrogenase: K6L26_16945, K6L26_20900.

Formaldehyde assimilation, ribulose monophosphate pathway (module M00345, partly present)
(1) D-Ribulose 5-phosphate + Formaldehyde <=> D-arabino-Hex-3-ulose 6-phosphate. Reaction R05338. No gene is listed for this step.
(2) D-arabino-Hex-3-ulose 6-phosphate <=> D-Fructose 6-phosphate. Reaction R05339. No gene is listed for this step.
(3) D-Fructose 6-phosphate <=> D-Fructose 1,6-bisphosphate. ATP + D-Fructose 6-phosphate <=> ADP + D-Fructose 1,6-bisphosphate (R00756, EC 2.7.1.11). Catalysed by ATP-dependent phosphofructokinase / diphosphate-dependent phosphofructokinase: K6L26_20965.
(4) D-Fructose 1,6-bisphosphate <=> D-Glyceraldehyde 3-phosphate. D-Fructose 1,6-bisphosphate <=> Glycerone phosphate + D-Glyceraldehyde 3-phosphate (R01068, EC 4.1.2.13). Catalysed by fructose-bisphosphate aldolase, class I: K6L26_15875; fructose-bisphosphate aldolase, class II: fbaA (K6L26_28145).

Further reactions
L-Threonine => 2-Oxobutanoate. L-Threonine <=> 2-Oxobutanoate + Ammonia (R00996, EC 4.3.1.19). Catalysed by threonine dehydratase: K6L26_15755, ilvA (K6L26_17525).
L-Methionine => S-Adenosyl-L-methionine. Orthophosphate + Diphosphate + S-Adenosyl-L-methionine <=> ATP + L-Methionine + H2O (R00177, EC 2.5.1.6). Catalysed by S-adenosylmethionine synthetase: metK (K6L26_18200).
L-Arogenate => L-Phenylalanine. L-Arogenate <=> L-Phenylalanine + H2O + CO2 (R00691, EC 4.2.1.51). Catalysed by prephenate dehydratase: pheA.
O-Acetyl-L-serine + Hydrogen sulfide => L-Cysteine. O-Acetyl-L-serine + Hydrogen sulfide <=> L-Cysteine + Acetate (R00897, EC 2.5.1.47). Catalysed by cysteine synthase: K6L26_04455.
D-Ribose 5-phosphate => 5-Phospho-alpha-D-ribose 1-diphosphate. ATP + D-Ribose 5-phosphate <=> AMP + 5-Phospho-alpha-D-ribose 1-diphosphate (R01049, EC 2.7.6.1). Catalysed by ribose-phosphate pyrophosphokinase: K6L26_08185.
L-Aspartate 4-semialdehyde => L-2,4-Diaminobutanoate. L-Glutamate + L-Aspartate 4-semialdehyde <=> 2-Oxoglutarate + L-2,4-Diaminobutanoate (R06977, EC 2.6.1.76). Catalysed by diaminobutyrate-2-oxoglutarate transaminase: K6L26_05165, ectB (K6L26_14245).
Pyruvate => Oxaloacetate. ATP + Pyruvate + HCO3- <=> ADP + Orthophosphate + Oxaloacetate (R00344, EC 6.4.1.1). Catalysed by pyruvate carboxylase: K6L26_20735, K6L26_29370.
3-Methyl-2-oxobutanoic acid => alpha-Isopropylmalate. alpha-Isopropylmalate + CoA <=> Acetyl-CoA + 3-Methyl-2-oxobutanoic acid + H2O (R01213, EC 2.3.3.13). Catalysed by 2-isopropylmalate synthase: leuA (K6L26_03805), K6L26_17355.
alpha-Isopropylmalate => (2R,3S)-3-Isopropylmalate. (2R,3S)-3-Isopropylmalate <=> alpha-Isopropylmalate (R10170, EC 4.2.1.33). Catalysed by 3-isopropylmalate/(R)-2-methylmalate dehydratase large subunit: leuC, K6L26_29355; 3-isopropylmalate/(R)-2-methylmalate dehydratase small subunit: leuD, K6L26_29360.
(2R,3S)-3-Isopropylmalate => 4-Methyl-2-oxopentanoate. (2R,3S)-3-Isopropylmalate + NAD+ <=> 4-Methyl-2-oxopentanoate + CO2 + NADH + H+ (R10052, EC 1.1.1.85). Catalysed by 3-isopropylmalate dehydrogenase: K6L26_16945, K6L26_20900.
L-Aspartate => L-Asparagine. ATP + L-Aspartate + L-Glutamine + H2O <=> AMP + Diphosphate + L-Asparagine + L-Glutamate (R00578, EC 6.3.5.4). Catalysed by asparagine synthase (glutamine-hydrolysing): asnB (K6L26_13430), K6L26_20010.
L-Glutamate => L-Glutamine. ATP + L-Glutamate + Ammonia <=> ADP + Orthophosphate + L-Glutamine (R00253, EC 6.3.1.2). Catalysed by glutamine synthetase: glnT (K6L26_03845), glnA (K6L26_13295), glnA (K6L26_13325), K6L26_15665, K6L26_19995, K6L26_24775, K6L26_29420.
L-Glutamine => L-Glutamate. 2 L-Glutamate + NADP+ <=> L-Glutamine + 2-Oxoglutarate + NADPH + H+ (R00114, EC 1.4.1.13). Catalysed by glutamate synthase (NADPH) large chain: gltB (K6L26_02610), gltB (K6L26_17305); glutamate synthase (NADPH) small chain: K6L26_02615, K6L26_17300.
L-Threonine <=> Glycine. L-Threonine <=> Glycine + Acetaldehyde (R00751, EC 4.1.2.48). Catalysed by threonine aldolase: K6L26_12815.
Glycine <=> L-Serine. 5,10-Methylenetetrahydrofolate + Glycine + H2O <=> Tetrahydrofolate + L-Serine (R00945, EC 2.1.2.1). Catalysed by glycine hydroxymethyltransferase: K6L26_08935.
L-Serine => Pyruvate. L-Serine <=> Pyruvate + Ammonia (R00220, EC 4.3.1.17, 4.3.1.19). Catalysed by L-serine dehydratase: K6L26_28330; threonine dehydratase: K6L26_15755, ilvA.
2-Oxoglutarate <=> L-Glutamate. L-Alanine + 2-Oxoglutarate <=> Pyruvate + L-Glutamate (R00258, EC 2.6.1.2). Catalysed by alanine-synthesizing transaminase: K6L26_28445.
(S)-1-Pyrroline-5-carboxylate => L-Proline. L-Proline + NAD+ <=> (S)-1-Pyrroline-5-carboxylate + NADH + H+ (R01248, EC 1.5.1.2). Catalysed by pyrroline-5-carboxylate reductase: proC.
O-Phospho-L-serine => L-Cysteine. O-Phospho-L-serine + Hydrogen sulfide <=> L-Cysteine + Orthophosphate (R07274, EC 2.5.1.47). Catalysed by cysteine synthase: K6L26_04455.
L-Histidinol => L-Histidine. L-Histidinol + 2 NAD+ + H2O <=> L-Histidine + 2 NADH + 2 H+ (R01158, EC 1.1.1.23). Catalysed by histidinol dehydrogenase: hisD.
L-Leucine <=> 4-Methyl-2-oxopentanoate. L-Leucine + 2-Oxoglutarate <=> 4-Methyl-2-oxopentanoate + L-Glutamate (R01090, EC 2.6.1.42). Catalysed by branched-chain amino acid aminotransferase: K6L26_13390.

Modules complete in this genome
Valine/isoleucine biosynthesis, pyruvate => valine / 2-oxobutanoate => isoleucine (M00019)
Serine biosynthesis, glycerate-3P => serine (M00020)
Shikimate pathway, phosphoenolpyruvate + erythrose-4P => chorismate (M00022)
Histidine biosynthesis, PRPP => histidine (M00026)
Ornithine biosynthesis, glutamate => ornithine (M00028)
Ectoine biosynthesis, aspartate => ectoine (M00033)
Cysteine biosynthesis, homocysteine + serine => cysteine (M00338)
Citrate cycle, first carbon oxidation, oxaloacetate => 2-oxoglutarate (M00010)
Glycolysis, core module involving three-carbon compounds (M00002)
PRPP biosynthesis, ribose-5P => PRPP (M00005)
Pentose phosphate pathway, non-oxidative phase, fructose-6P => ribose-5P (M00007)
Proline biosynthesis, glutamate => proline (M00015)
Lysine biosynthesis, succinyl-DAP pathway, aspartate => lysine (M00016)
Threonine biosynthesis, aspartate => homoserine => threonine (M00018)
Isoleucine biosynthesis, threonine => 2-oxobutanoate => isoleucine (M00570)
Leucine biosynthesis, 2-oxoisovalerate => 2-oxoisocaproate (M00432)
Arginine biosynthesis, ornithine => arginine (M00844)
